Unconfirmed_Organism:___SEED_model (rprops/Ramlibacter--CW): Lysine biosynthesis
Organism: an organism or community that the file does not name
3 reactions and 2 genes.
The model file names no subsystems; reactions are grouped by the subsystem or pathway that their identifiers have in BiGG, VMH, KEGG or MetaCyc, so a group may be only a fragment of its pathway.

reaction | equation | compartment | EC | gene rule | PMID
N6-Acetyl-LL-2,6-diaminoheptanedioate amidohydrolase | H2O + N-acetyl-LL-2,6-diaminopimelate <-> Acetate + LL-2,6-Diaminopimelate | cytosol_0 | 3.5.1.47 | Ga0182881_11306 | -
rxn03012 | L-2-Amino-6-oxopimelate -> H2O + H+ + tetrahydrodipicolinate | cytosol_0 | 3.5.99.- | unknown gene | -
meso 2 6 diaminoheptanedioate carboxy lyase L lysine forming | H+ + meso-2,6-Diaminopimelate -> CO2 + L-Lysine | cytosol_0 | 4.1.1.20 | Ga0182881_10573 | -